AGORA 1.03 Prevotella conceptionensis 9403948: Phenylalanine metabolism
Organism: Prevotella conceptionensis 9403948
8 reactions and 7 genes.

1. chorismate synthase (CHORS), EC 4.2.3.5
   5-O-(1-Carboxyvinyl)-3-phosphoshikimate -> chorismate + phosphate  (cytosol)
   Genes: g.25401.CDS.751

2. 3-deoxy-D-arabino-heptulosonate 7-phosphate synthetase (DDPA), EC 2.5.1.54
   D-Erythrose 4-phosphate + H2O + Phosphoenolpyruvate -> 2-Dehydro-3-deoxy-D-arabino-heptonate 7-phosphate + phosphate  (cytosol)
   Genes: unknown gene and g.25401.CDS.3273 and unknown gene

3. 3-dehydroquinate synthase (DHQS), EC 4.2.3.4
   2-Dehydro-3-deoxy-D-arabino-heptonate 7-phosphate -> 3-Dehydroquinate + phosphate  (cytosol)
   Genes: g.25401.CDS.3297

4. 3-dehydroquinate dehydratase, irreversible (DHQTi), EC 4.2.1.10
   3-Dehydroquinate -> 3-Dehydroshikimate + H2O  (cytosol)
   Genes: g.25401.CDS.497

5. L-arogenate:2-oxoglutarate aminotransferase (LARGNAT)
   L-Arogenate + Oxaloacetate <-> L-aspartate(1-) + Prephenate  (cytosol)
   Genes: g.25401.CDS.3192

6. prephenate dehydratase (PPNDH), EC 4.2.1.51, 4.2.1.91
   H+ + Prephenate -> CO2 + H2O + keto-phenylpyruvate  (cytosol)
   Genes: g.25401.CDS.3286

7. Phenylalanine Transaminase (PHETA1), EC 2.6.1.1, 2.6.1.5, 2.6.1.57
   2-Oxoglutarate + L-phenylalanine <-> L-glutamate(1-) + keto-phenylpyruvate  (cytosol)
   Genes: g.25401.CDS.3192

8. shikimate kinase (SHKK), EC 2.7.1.71
   ATP + Shikimate -> ADP + H+ + Shikimate 5-phosphate  (cytosol)
   Genes: g.25401.CDS.1284

Genes: g.25401.CDS.751, g.25401.CDS.3273, g.25401.CDS.3297, g.25401.CDS.497, g.25401.CDS.3192, g.25401.CDS.3286, g.25401.CDS.1284